EMBL GEMs Clostridium acetobutylicum ATCC 824, a genome-scale metabolic model of Clostridium acetobutylicum ATCC 824: subsystems with one or two reactions
The model file names no subsystems; reactions are grouped by the subsystem or pathway that their identifiers have in BiGG, VMH, KEGG or MetaCyc, so a group may be only a fragment of its pathway.

- CoA + 3-Oxoadipyl-CoA -> Acetyl-CoA + Succinyl-CoA in the cytosol. 3-oxoadipyl-CoA thiolase (EC 2.3.1.174), encoded by NP_349476.1.
Subsystem: Benzoate degradation

- (S)-2-Acetolactate + H+ -> CO2 + R Acetoin in the cytosol. Acetolactate decarboxylase (EC 4.1.1.5), encoded by NP_349569.1.
Subsystem: Carbohydrate Metabolism

- Crotonoyl-CoA + H+ + NADH -> Butanoyl-CoA + NAD+ in the cytosol. Acyl-CoA dehydrogenase (butanoyl-CoA) (EC 1.3.99.2), encoded by NP_349317.1.
- H+ + Trans-Hex-2-enoyl-CoA + NADH -> Hexanoyl-CoA (n-C6:0CoA) + NAD+ in the cytosol. Acyl-CoA dehydrogenase (hexanoyl-CoA) (EC 1.3.1.44), encoded by NP_349317.1.
Subsystem: Fatty Acid Degradation

- Acyl carrier protein + H2O -> Apoprotein + H+ + Pantetheine 4'-phosphate in the cytosol. [acyl-carrier-protein] phosphodiesterase (EC 3.1.4.14), encoded by NP_350011.1.
Subsystem: Vitamins & Cofactor Biosynthesis

- CoA + NAD+ + R Acetoin -> Acetaldehyde + Acetyl-CoA + H+ + NADH in the cytosol. Acetoin dehydrogenase, no gene assigned.
Subsystem: Alternate Carbon, Butanediol Metabolism

- Acetyl phosphate + H2O -> Acetate + H+ + Phosphate in the cytosol. Acylphosphatase (2) (EC 3.6.1.7), encoded by NP_349434.1.
Subsystem: Pyruvate Met

- 5-amino-1-(5-phospho-D-ribosyl)imidazole + 2 H+ -> 4-Amino-5-hydroxymethyl-2-methylpyrimidine + Glycolaldehyde + Phosphate in the cytosol. 4 amino 5 hydroxymethyl 2 methylpyrimidine synthetase, no gene assigned.
Subsystem: Thiamine metabolism

- 5-amino-1-(5-phospho-D-ribosyl)imidazole + CO2 <-> 5-amino-1-(5-phospho-D-ribosyl)imidazole-4-carboxylate + H+ in the cytosol. Phosphoribosylaminoimidazole carboxylase (EC 4.1.1.21), encoded by NP_348018.1.
Subsystem: IMP Biosynthesis

- 2-Oxoglutarate + D-Alanine <-> D-Glutamate + Pyruvate in the cytosol. D-alanine transaminase (EC 2.6.1.21), encoded by NP_347428.1.
Subsystem: Stickland Reaction

- H+ + NADH + Propanal <-> NAD+ + 1-Propanol in the cytosol. Alcohol dehydrogenase Propanal (EC 1.1.1.202), encoded by NP_348201.1.
- CoA + NAD+ + Propanal <-> H+ + NADH + Propanoyl-CoA in the cytosol. Methylmalonate-semialdehyde dehydrogenase (propanol) (EC 1.2.1.87), no gene assigned.
Subsystem: 1 2 Propanediol Catabolism

- Formaldehyde + H2O + NAD+ -> Formate + 2 H+ + NADH in the cytosol. Aldehyde dehydrogenase  formaldehyde  NAD (EC 1.2.1.46), encoded by NP_350239.1.
Subsystem: Redox Metabolism

- Chorismate + Ammonium -> Anthranilate + H+ + H2O + Pyruvate in the cytosol. Anthranilate synthase 2 (EC 4.1.3.27), encoded by NP_349759.1 and NP_349760.1.
Subsystem: Phenylalanine, tyrosine and tryptophan biosynthesis

- L-Arginine + H2O -> Ornithine + Urea in the cytosol. Arginase (EC 3.5.3.1), encoded by NP_347690.1.
Subsystem: Urea cycle/amino group metabolism

- Betaine aldehyde + H2O + NADP+ -> Glycine betaine + 2 H+ + NADPH in the cytosol. Betaine-aldehyde dehydrogenase (EC 1.2.1.8), no gene assigned.
Subsystem: Alternate Carbon and Nitrogen source, Amines and Polyamines Metabolism

- ATP [cytosol] + H2O [cytosol] + Calcium [extracellular space] -> ADP [cytosol] + Calcium [cytosol] + H+ [cytosol] + Phosphate [cytosol]. Calcium transport via ABC system (EC 3.6.3.8), encoded by NP_347900.1.
- H+ + NADPH + Oxidized thioredoxin -> NADP+ + Reduced thioredoxin in the cytosol. Thioredoxin reductase (NADPH) (EC 1.8.1.9), encoded by NP_347505.1 or NP_348175.1.
Subsystem: Oxidative Phosphorylation

- Phosphate + Cellobiose <-> D-Glucose 1-phosphate + D-Glucose in the cytosol. Cellobiose phosphorylase (EC 2.4.1.20), encoded by NP_347247.1.
- 124 H2O + Celluose (n=500 repeating units, beta-1,4 glc) -> 125 Cellulose (n=4 repeating units) in the extracellular space. Endoglucanase (beta-1,4 glc) (extracellular), encoded by NP_347555.1.
Subsystem: Cellulose Metabolism

- Choline + NAD+ -> Betaine aldehyde + H+ + NADH in the cytosol. Choline dehydrogenase (EC 1.1.1.1), encoded by NP_149223.1.
Subsystem: Other Amino Acid Metabolism

- GTP + 3 H2O -> Formate + 2 H+ + Diphosphate + 2 5 Diamino 6 hydroxy 4 5 phosphoribosylamino pyrimidine in the cytosol. GTP cyclohydrolase II, encoded by NP_347230.1.
- H+ + H2O + 2 5 Diamino 6 hydroxy 4 5 phosphoribosylamino pyrimidine -> 5-Amino-6-(5'-phosphoribosylamino)uracil + Ammonium in the cytosol. Diaminohydroxyphosphoribosylaminopyrimidine deaminase, encoded by NP_347228.1.
Subsystem: Riboflavin metabolism

- Methanesulfonate + O2 + Flavin mononucleotide reduced -> Formaldehyde + FMN + H+ + H2O + Sulfite in the cytosol. FmnRD dependent monooxygenase  methanesulfonate, no gene assigned.
- O2 + Taurine + Flavin mononucleotide reduced -> FMN + H+ + H2O + Sulfite + Aminoacetaldehyde in the cytosol. FMN dependent monooxygenase  taurine, no gene assigned.
Subsystem: Phosphate and sulfur

- FMN + H+ + NADPH -> NADP+ + Flavin mononucleotide reduced in the cytosol. FMN reductase  NADPH dependent, encoded by NP_350140.1.
Subsystem: Membrane bioenergetics

- Glycolate + O2 -> Glyoxylate + Hydrogen peroxide in the cytosol. Glycolate oxidase (EC 1.1.3.15), encoded by NP_349153.1.
- Glyoxylate + H2O + NAD+ -> 2 H+ + NADH + Oxalate in the cytosol. Glyoxylate oxidase, encoded by NP_350239.1.
Subsystem: Glyoxylate and dicarboxylate metabolism

- ATP + (R)-Glycerate -> 3-Phospho-D-glycerate + ADP + H+ in the cytosol. Glycerate kinase (EC 2.7.1.31), encoded by NP_349438.1.
Subsystem: Glyoxylate Metabolism

- 2 Reduced glutathione + Hydrogen peroxide -> Oxidized glutathione + 2 H2O in the cytosol. Glutathione peridoxase (EC 1.11.1.9), encoded by NP_348176.1 or NP_348197.1 or NP_348198.1.
Subsystem: Glutathione metabolism

- 2 H+ + NADH + Hydroxylamine -> H2O + NAD+ + Ammonium in the cytosol. Hydroxylamine reductase (EC 1.7.99.1), encoded by NP_350018.3.
Subsystem: Nitrite metabolism

- Isocitrate + NAD+ <-> 2-Oxoglutarate + CO2 + NADH in the cytosol. Isocitrate dehydrogenase (NAD) (EC 1.1.1.41), encoded by NP_347608.1.
Subsystem: Citrate cycle (TCA cycle)

- Myo-Inositol + NAD+ -> H+ + NADH + 2-Inosose in the cytosol. Inositol 2-dehydrogenase (EC 1.1.1.18), encoded by NP_348108.1.
- Acetoacetate + Succinyl-CoA -> Acetoacetyl-CoA + Succinate in the cytosol. 3-oxoacid CoA-transferase (Succinyl-CoA: acetoacetate) (EC 2.8.3.5), encoded by NP_149327.1.
Subsystem: Central Metabolism

- H+ + NADPH + 0.5 O2 -> H2O + NADP+ in the cytosol. Mehler reaction (EC 1.6.3.2), encoded by NP_347663.1.
Subsystem: Photosynthesis

- D-Glucose 6-phosphate -> 1D-myo-Inositol 1-phosphate in the cytosol. Myo Inositol 1 phosphate synthase (EC 5.5.1.4), encoded by NP_350234.1.
Subsystem: Inositol phosphate metabolism

- ATP + Deamino-NAD+ + L-Glutamine + H2O -> AMP + L-Glutamate + H+ + NAD+ + Diphosphate in the cytosol. Nicotinate-mononucleotide adenylyltransferase (EC 6.3.5.1), encoded by NP_347686.1.
- Phosphate + N Ribosylnicotinamide C11H15N2O5 <-> H+ + Nicotinamide + Alpha-D-Ribose 1-phosphate in the cytosol. Purine nucleoside phosphorylase (EC 2.4.2.1), encoded by NP_348683.1.
Subsystem: NAD Metabolism

- H+ + Nicotinate + 5-Phospho-alpha-D-ribose 1-diphosphate -> Nicotinate D-ribonucleotide + Diphosphate in the cytosol. NAPRTase (EC 2.4.2.11), encoded by NP_347638.1.
Subsystem: Nicotinate and nicotinamide metabolism

- Menaquinol 8 [cytosol] + Nitrate [periplasm] -> Menaquinone 8 [cytosol] + H2O [periplasm] + Nitrite [periplasm]. Nitrate reductase (Menaquinol-8) (periplasm) (EC 1.7.99.4), no gene assigned.
Subsystem: Nitrogen metabolism

- ATP + H2O -> ADP + H+ + Phosphate in the cytosol. Nucleoside-triphosphatase (ATP) (EC 3.6.4.9), encoded by NP_347240.1 or NP_347913.1 or NP_348355.1.
- ATP + H2O -> ADP + H+ + Phosphate in the cytosol. ATP maintenance requirement (EC 3.6.1.15, 3.6.1.3, 3.6.1.5), spontaneous (no gene).
Subsystem: Biomass and maintenance functions

- 5 H+ + Nitrite + 2 Ferredoxin (reduced form 4:2) -> H2O + 2 Ferredoxin (oxidized form 4:2) + Hydroxylamine in the cytosol. Nitrite Reductase (hydroxylamine forming), encoded by NP_348140.1 and NP_348141.1 and NP_348142.1.
Subsystem: Nitrate Reduction Pathway

- ATP + Bicarbonate + Pyruvate -> ADP + H+ + Oxaloacetate + Phosphate in the cytosol. Pyruvate carboxylase (EC 6.4.1.1), encoded by NP_349267.1.
Subsystem: TCA cycle

- ATP + Diphosphate -> ADP + Inorganic triphosphate in the cytosol. Polyphosphate kinase, encoded by NP_347259.1.
Subsystem: Respiration

- 399 H2O + Pullulan (n=1200 repeat units, alpha-1,4 and alph-1,6 bounds) -> 400 Maltotriose in the extracellular space. Pullulane hydrolysis by alpha-1,6 pullulanase and ?, encoded by NP_349286.1.
Subsystem: Starch metabolism

- H2O + Raffinose -> D-Fructose + Melibiose in the cytosol. Raffinose hydrolyzing enzyme (EC 3.2.1.26), encoded by NP_347065.1 or NP_348011.1.
Subsystem: Raffinose Metabolism

- H+ [extracellular space] + D-Sorbitol [extracellular space] -> H+ [cytosol] + D-Sorbitol [cytosol]. D sorbitol transport in via proton symport, encoded by NP_350041.1.
Subsystem: Secondary transporters

- H2O + Sucrose 6-phosphate -> Phosphate + Sucrose in the cytosol. Sucrose-phosphate phosphatase (EC 3.1.3.24), no gene assigned.
Subsystem: Glycogen and sucrose metabolism

- Pyruvate + L-Serine <-> L-Alanine + Hydroxypyruvate in the cytosol. Serine-pyruvate aminotransferase (EC 2.6.1.51), encoded by NP_346862.1.
Subsystem: Alanine, aspartate and glutamate metabolism

- Succinate [cytosol] + Fumarate [extracellular space] <-> Fumarate [cytosol] + Succinate [extracellular space]. Succinate:fumarate antiporter, encoded by NP_350086.1.
Subsystem: FUM transport

- 2 Reduced glutathione + Thiosulfate <-> Oxidized glutathione + Hydrogen sulfide + Sulfite in the cytosol. Thiosulfate Reductase (EC 2.8.1.3), no gene assigned.
- 5 H+ + 3 NADPH + Sulfite -> 3 H2O + Hydrogen sulfide + 3 NADP+ in the cytosol. Sulfite reductase (NADPH2) (EC 1.8.1.2), no gene assigned.
Subsystem: Sulfur metabolism

- DTDP-L-rhamnose + NADP+ <-> DTDP-4-dehydro-6-deoxy-L-mannose + H+ + NADPH in the cytosol. DTDP-4-dehydrorhamnose reductase (EC 1.1.1.133), encoded by NP_348931.1.
Subsystem: Lipopolysaccharide biosynthesis

- Hydrogen peroxide + Reduced thioredoxin -> 2 H2O + Oxidized thioredoxin in the cytosol. Hydrogen peroxide reductase (thioredoxin) (EC 1.11.1.16), encoded by NP_346968.1 and NP_348174.1.
Subsystem: Cofactor and Prosthetic Group Metabolism

- L-Threonine -> Acetaldehyde + Glycine in the cytosol. Threonine aldolase (EC 4.1.2.5), encoded by NP_350010.1.
Subsystem: Glycine, serine, alanine, and threonine metabolism

- 2-Oxoglutarate + L-Tryptophan <-> L-Glutamate + Indolepyruvate in the cytosol. Tryptophan transaminase (EC 2.6.1.27), encoded by NP_346819.1 or NP_348913.1 or NP_348995.1 or NP_350233.1.
Subsystem: Tryptophan metabolism

- H2O + UDP-N-acetyl-D-glucosamine -> N-Acetyl-D-mannosamine + H+ + UDP in the cytosol. UDP-N-acetyl-D-glucosamine 2-epimerase (Hydrolysis) (EC 5.1.3.7), encoded by NP_349477.1.
Subsystem: Aminosugar metabolism

- H2O + Xylan (12 backbone units, 3 glcur side chain) -> Xylan (4 backbone units, 1 glcur side chain) + Xylan (8 backbone units, 2 glcur side chain) in the extracellular space. Xylanase (endo-acting) (extracellular), encoded by NP_149279.1.
- H2O + Xylan (8 backbone units, 2 glcur side chain) -> 2 Xylan (4 backbone units, 1 glcur side chain) in the extracellular space. Xylanase (endo-acting) (extracellular), encoded by NP_149279.1.
Subsystem: Xylan Metabolism